Terpenoid backbone biosynthesis in an organism or community that the file does not name
Subsystem of iCZ870_CGXII (zhangxinyuya/ecCZ870), a genome-scale metabolic model of an organism or community that the file does not name. It holds 14 reactions and 12 genes.
The model file names no subsystems; reactions are grouped by the subsystem or pathway that their identifiers have in BiGG, VMH, KEGG or MetaCyc, so a group may be only a fragment of its pathway.

reaction | equation | compartment | EC | gene rule | PMID
rxn03907_c: CTP: 2-C-Methyl-D-erythritol 4-phosphate cytidylyltransferase | CTP + 2-C-methyl-D-erythritol4-phosphate ⇌ PPi + 4--cytidine5-diphospho-2-C-methyl-D-erythritol | cytosol | 2.7.7.60 | ispD [CEY17_RS13580] | -
rxn03908_c: ATP:4-(Cytidine 5'-diphospho)-2-C-methyl-D-erythritol 2-phosphotransferase | ATP + 4--cytidine5-diphospho-2-C-methyl-D-erythritol ⇌ ADP + H+ + 2-phospho-4--cytidine5-diphospho-2-C-methyl-D-erythritol | cytosol | 2.7.1.148 | CEY17_RS04925 | -
rxn03910_c: 2-Phospho-4-(cytidine 5'-diphospho)-2-C-methyl-D-erythritol CMP-lyase (cyclizing) | 2-phospho-4--cytidine5-diphospho-2-C-methyl-D-erythritol ⇌ CMP + 2-C-methyl-D-erythritol2-4-cyclodiphosphate | cytosol | 4.6.1.12 | ispF [CEY17_RS13575] | -
rxn03958_c: 1-Deoxy-D-xylulose-5-phosphate isomeroreductase | NADP + 2-C-methyl-D-erythritol4-phosphate ⇌ NADPH + H+ + 1-deoxy-D-xylulose5-phosphate | cytosol | 1.1.1.267 | dxr [CEY17_RS09570] | -
rxn04113_c: isopentenyl-diphosphate:NAD(P)+ oxidoreductase | NADPH + H+ + 1-Hydroxy-2-methyl-2-butenyl 4-diphosphate → H2O + NADP + Isopentenyldiphosphate | cytosol | 1.17.1.2 | CEY17_RS05725 | -
rxn00830_c: Isopentenyl-diphosphate delta3-delta2-isomerase | Isopentenyldiphosphate ⇌ DMAPP | cytosol | 5.3.3.2 | idi [CEY17_RS11315] | -
rxn01213_c: Dimethylallyl-diphosphate:isopentenyl-diphosphate | Isopentenyldiphosphate + DMAPP → PPi + H+ + Geranyldiphosphate | cytosol | 2.5.1.1 | CEY17_RS03470 or idsA [CEY17_RS10660] | -
rxn01466_c: Geranyl-diphosphate:isopentenyl-diphosphate geranyltrans-transferase | Isopentenyldiphosphate + Geranyldiphosphate → PPi + H+ + Farnesyldiphosphate | cytosol | 2.5.1.10 | CEY17_RS02675 or idsA [CEY17_RS10660] or CEY17_RS03470 | -
rxn01486_c: trans,trans-Farnesyl-diphosphate:isopentenyl-diphosphate farnesyltranstransferase | Isopentenyldiphosphate + Farnesyldiphosphate → PPi + H+ + Geranylgeranyl diphosphate | cytosol | 2.5.1.29 | CEY17_RS02675 or CEY17_RS03470 or idsA [CEY17_RS10660] or CEY17_RS03460 | -
rxn09345_c: Undecaprenyl diphosphate synthase | 8 Isopentenyldiphosphate + Farnesyldiphosphate → 8 PPi + 8 H+ + Bactoprenyl diphosphate | cytosol | 2.5.1.31 | - | -
rxn14126_c: Z-farnesyl diphosphate synthase | Isopentenyldiphosphate + Geranyldiphosphate → PPi + H+ + (2Z,6E)-Farnesyl diphosphate | cytosol | 2.5.1.68 | CEY17_RS05575 | -
rxn03892_c: PPTT | Isopentenyldiphosphate + pendp → PPi + H+ + all-trans-Hexaprenyl diphosphate | cytosol | 2.5.1.- | CEY17_RS02675 | -
rxn04308_c: (2E,6E)-farnesyl-diphosphate:isopentenyl-diphosphate cistransferase (adding 8 isopentenyl units) | 7 Isopentenyldiphosphate + trans,trans,cis-Geranylgeranyl diphosphate → 7 PPi + 7 H+ + Bactoprenyl diphosphate | cytosol | 2.5.1.31 | CEY17_RS11205 | -
rxn04996_c: dimethyallyl diphosphate:NADP+ oxidoreductase | NADPH + H+ + 1-Hydroxy-2-methyl-2-butenyl 4-diphosphate → H2O + NADP + DMAPP | cytosol | 1.17.1.2 | CEY17_RS05725 | -

Genes: idi, CEY17_RS03470, idsA, CEY17_RS02675, CEY17_RS03460, ispD, CEY17_RS04925, ispF, dxr, CEY17_RS05725, CEY17_RS11205, CEY17_RS05575